beta-Alanine metabolism in Campylobacter curvus (strain 525.92)
Subsystem of Path2Models BMID000000141937, a genome-scale metabolic model of Campylobacter curvus (strain 525.92). It holds 2 reactions and 5 genes.
The model assigns no subsystems; reactions are grouped by the KEGG pathway of their KEGG reaction, so a group may be only a fragment of its pathway. Arrows are two-way because the pipeline did not curate directions.

1. (R)-Pantoate:beta-alanine ligase (AMP-forming) (MNXR4088_i), EC 6.3.2.1
   H(+) + diphosphate(3-) + AMP + (R)-pantothenate ⇌ beta-alanine zwitterion + ATP + (R)-pantoate  (intracellular)
   Genes: CCV52592_0252 or MetaCyc_GJ9P_238_MONOMER or MetaCyc_GJ9P_1397_MONOMER
   KEGG R02473

2. L-aspartate 1-carboxy-lyase (beta-alanine-forming) (MNXR855_i), EC 4.1.1.11, 4.1.1.15
   H(+) + L-aspartate(1-) ⇌ CO(2) + beta-alanine zwitterion  (intracellular)
   Genes: CCV52592_0074 or MetaCyc_GJ9P_2003_MONOMER
   KEGG R00489

Genes: CCV52592_0252, MetaCyc_GJ9P_238_MONOMER, MetaCyc_GJ9P_1397_MONOMER, CCV52592_0074, MetaCyc_GJ9P_2003_MONOMER